Cardiolipin Biosynthesis CL(a-15:0/16:0/20:0/22:0) (SMP0234968)

Organism: Homo sapiens
Category: Metabolite Pathway / Metabolic

Description:
Cardiolipin (CL) is an important component of the inner mitochondrial membrane where it constitutes about 20% of the total lipid composition. It is essential for the optimal function of numerous enzymes that are involved in mitochondrial energy metabolism (Wikipedia). Cardiolipin biosynthesis occurs mainly in the mitochondria, but there also exists an alternative synthesis route for CDP-diacylglycerol that takes place in the endoplasmic reticulum. This second route may supplement this pathway. All membrane-localized enzymes are coloured dark green in the image. First, dihydroxyacetone phosphate (or glycerone phosphate) from glycolysis is used by the cytosolic enzyme glycerol-3-phosphate dehydrogenase [NAD(+)] to synthesize sn-glycerol 3-phosphate. Second, the mitochondrial outer membrane enzyme glycerol-3-phosphate acyltransferase esterifies an acyl-group to the sn-1 position of sn-glycerol 3-phosphate to form 1-acyl-sn-glycerol 3-phosphate (lysophosphatidic acid or LPA). Third, the enzyme 1-acyl-sn-glycerol-3-phosphate acyltransferase converts LPA into phosphatidic acid (PA or 1,2-diacyl-sn-glycerol 3-phosphate) by esterifying an acyl-group to the sn-2 position of the glycerol backbone. PA is then transferred to the inner mitochondrial membrane to continue cardiolipin synthesis. Fourth, magnesium-dependent phosphatidate cytidylyltransferase catalyzes the conversion of PA into CDP-diacylglycerol. Fifth, CDP-diacylglycerol--glycerol-3-phosphate 3-phosphatidyltransferase synthesizes phosphatidylglycerophosphate (PGP). Sixth, phosphatidylglycerophosphatase and protein-tyrosine phosphatase dephosphorylates PGP to form phosphatidylglycerol (PG). Last, cardiolipin synthase catalyzes the synthesis of cardiolipin by transferring a phosphatidyl group from a second CDP-diacylglycerol to PG. It requires a divalent metal cation cofactor.

Reactions among these elements:
1. Dihydroxyacetone phosphate + NADH => Glycerol 3-phosphate + NAD; catalyst: Glycerol-3-phosphate dehydrogenase [NAD(+)], cytoplasmic (GPD1)

Proteins:
Glycerol-3-phosphate dehydrogenase [NAD(+)], cytoplasmic (GPD1, P21695); 1-Acyl-sn-glycerol-3-phosphate acyltransferase epsilon (AGPAT5, Q9NUQ2); Phosphatidate cytidylyltransferase 2 (CDS2, O95674); CDP-diacylglycerol--glycerol-3-phosphate 3-phosphatidyltransferase, mitochondrial (PGS1, Q32NB8); Phosphatidylglycerophosphatase and protein-tyrosine phosphatase 1 (PTPMT1, Q8WUK0); Cardiolipin synthase (CRLS1, Q9UJA2); Glycerol-3-phosphate acyltransferase

Genes in the diagram:
GPAM

Metabolites:
Anteisopentadecanoyl-CoA; CDP-DG(20:0/22:0); Coenzyme A; Cytidine monophosphate; Cytidine triphosphate; Dihydroxyacetone phosphate; Glycerol 3-phosphate; Hydrogen Ion; NAD; NADH; PG(16:0/16:0); Phosphate; Pyrophosphate; Water

References:
PMID 16678169, PMID 21173190, PMID 22409430, PMID 16460752, PMID 24549054, PMID 7772607, PMID 14702039, PMID 17974005